Pentose and glucuronate interconversions in Bacteroides xylanisolvens XB1A
Subsystem of Path2Models BMID000000142108, a genome-scale metabolic model of Bacteroides xylanisolvens XB1A. It holds 14 reactions and 18 genes.
The model assigns no subsystems; reactions are grouped by the KEGG pathway of their KEGG reaction, so a group may be only a fragment of its pathway. Arrows are two-way because the pipeline did not curate directions.

reaction | equation | compartment | EC | gene rule | PMID
D-Ribulose-5-phosphate 3-epimerase | D-xylulose 5-phosphate(2-) ⇌ D-ribulose 5-phosphate(2-) | intracellular | 5.1.3.1 | BXY_30660 | -
beta-D-glucuronoside glucuronosohydrolase | acceptor beta-D-glucuronoside + H2O ⇌ D-glucopyranuronate + a primary alcohol | intracellular | 3.2.1.31 | BXY_20020 | -
D-glucuronate aldose-ketose-isomerase | D-glucopyranuronate ⇌ D-fructuronate | intracellular | 5.3.1.12 | BXY_05560 | -
L-Arabinose aldose-ketose-isomerase | L-arabinopyranose ⇌ L-Ribulose | intracellular | 5.3.1.4 | BXY_15600 | -
ATP:D-xylulose 5-phosphotransferase | H(+) + D-xylulose 5-phosphate(2-) + ADP ⇌ ATP + D-Xylulose | intracellular | 2.7.1.17 | BXY_06070 | -
D-xylose aldose-ketose-isomerase | D-xylose ⇌ D-Xylulose | intracellular | 5.3.1.5 | BXY_06060 | -
D-mannonate hydro-lyase | H2O + 2-dehydro-3-deoxy-D-gluconate ⇌ D-mannonate | intracellular | 4.2.1.8 | BXY_44340 | -
D-Galacturonate aldose-ketose-isomerase | D-Tagaturonate ⇌ alpha-D-galacturonate | intracellular | 5.3.1.12 | BXY_05560 | -
Pectin pectylhydrolase | H2O + a pectin ⇌ methanol + Pectate | intracellular | 3.1.1.11 | BXY_31920 or BXY_31940 | -
5-Dehydro-4-deoxy-D-glucuronate ketol-isomerase | 5-dehydro-4-deoxy-D-glucuronate ⇌ 3-deoxy-D-glycero-hexo-2,5-diulosonate | intracellular | 5.3.1.17 | BXY_23660 or BXY_31890 | -
ATP:L-xylulose 1-phosphotransferase | ATP + L-Xylulose ⇌ ADP + L-Xylulose 1-phosphate | intracellular | 2.7.1.5 | BXY_00330 or BXY_48160 | -
L-xylulose 1-phosphate glycolaldehyde-lyase (glycerone-phosphate-forming) | H(+) + glycolaldehyde + glycerone phosphate ⇌ L-Xylulose 1-phosphate | intracellular | 4.1.2.19 | BXY_48190 | -
UDP-glucose:NAD+ 6-oxidoreductase | H2O + UDP-D-glucose(2-) + 2 NAD(+) ⇌ 3 H(+) + 2 NADH(2-) + UDP-alpha-D-glucuronate(3-) | intracellular | 1.1.1.22 | BXY_03150 or BXY_05490 or BXY_15950 | -
D-Altronate:NAD+ 3-oxidoreductase | H(+) + NADH(2-) + D-Tagaturonate ⇌ D-altronate + NAD(+) | intracellular | 1.1.1.57, 1.1.1.58 | BXY_05540 | -

Genes: BXY_30660, BXY_20020, BXY_15600, BXY_06070, BXY_06060, BXY_03150, BXY_05490, BXY_15950, BXY_05560, BXY_44340, BXY_05540, BXY_31920, BXY_31940, BXY_23660, BXY_31890, BXY_00330, BXY_48160, BXY_48190